Path2Models BMID000000140546: Fatty acid degradation
Organism: Desulfobacca acetoxidans (strain ATCC 700848 / DSM 11109 / ASRB2)
6 reactions and 8 genes.
The model assigns no subsystems; reactions are grouped by the KEGG pathway of their KEGG reaction, so a group may be only a fragment of its pathway. Arrows are two-way because the pipeline did not curate directions.

1. Palmitate:CoA ligase (AMP-forming) (MNXR2003_i), EC 6.2.1.12, 6.2.1.3
   diphosphate(3-) + AMP + palmitoyl-CoA <-> palmitate + CoA + ATP  (intracellular)
   Genes: Desac_0448 or Desac_2817

2. (S)-Hydroxydecanoyl-CoA hydro-lyase (MNXR1868_i), EC 4.2.1.17, 4.2.1.74
   H2O + trans-dec-2-enoyl-CoA <-> (S)-3-hydroxydecanoyl-CoA  (intracellular)
   Genes: MetaCyc_GHK9_1613_MONOMER or MetaCyc_GHK9_2902_MONOMER

3. (S)-3-Hydroxybutanoyl-CoA hydro-lyase (MNXR1863_i), EC 4.2.1.-, 4.2.1.116, 4.2.1.17, 4.2.1.55
   H2O + crotonoyl-CoA(4-) <-> (S)-3-hydroxybutanoyl-CoA(4-)  (intracellular)
   Genes: MetaCyc_GHK9_1613_MONOMER or MetaCyc_GHK9_2902_MONOMER

4. (S)-3-Hydroxybutanoyl-CoA:NAD+ oxidoreductase (MNXR2899_i), EC 1.1.1.157, 1.1.1.211, 1.1.1.35
   H(+) + NADH(2-) + acetoacetyl-CoA(4-) <-> (S)-3-hydroxybutanoyl-CoA(4-) + NAD(+)  (intracellular)
   Genes: Desac_1952

5. primary_alcohol:NAD+ oxidoreductase (MNXR5765_i), EC 1.1.1.1, 1.1.1.71
   H(+) + NADH(2-) + aldehyde <-> NAD(+) + a primary alcohol  (intracellular)
   Genes: Desac_2441 or MetaCyc_GHK9_2483_MONOMER

6. Aldehyde:NAD+ oxidoreductase (MNXR5569_i), EC 1.2.1.3, 1.2.1.5
   H2O + aldehyde + NAD(+) <-> 2 H(+) + NADH(2-) + fatty acid anion  (intracellular)
   Genes: MetaCyc_GHK9_2542_MONOMER